D-galactose degradation I (Leloir pathway) in an organism or community that the file does not name
Subsystem of Negativibacillus_faecipullorum_corn_gapFilled_adapted (ParkinsonLab/Chicken_microbiome), a genome-scale metabolic model of an organism or community that the file does not name. It holds 10 reactions and 2 genes.

1. UDPglucose 4-epimerase (rxn00214_c0), EC 5.1.3.2
   UDP-glucose <-> UDP-galactose  (cytosol)
   Genes: k141_1104_2657_3673

2. UDP-N-acetyl-D-glucosamine 4-epimerase (rxn00295_c0), EC 5.1.3.7
   UDP-N-acetylglucosamine <-> UDP-N-acetyl-D-galactosamine  (cytosol)
   Genes: k141_1104_2657_3673

3. alpha-D-Glucose 1-phosphate 1,6-phosphomutase (rxn00704_c0), EC 5.4.2.2, 2.7.5.1
   Glucose-1-phosphate <-> D-glucose-6-phosphate  (cytosol)

4. D-Ribose 1,5-phosphomutase (rxn00778_c0), EC 5.4.2.2, 2.7.5.1
   Ribose 1-phosphate <-> ribose-5-phosphate  (cytosol)

5. D-glucose 1-epimerase (rxn01171_c0), EC 5.1.3.3
   D-Glucose <-> beta-D-Glucose  (cytosol)
   Genes: k141_446_1182_2219

6. dTDPglucose 4-epimerase (rxn02138_c0), EC 5.1.3.2
   dTDPglucose <-> dTDP-galactose  (cytosol)
   Genes: k141_1104_2657_3673

7. alpha-D-Hexose 1-phosphate 1,6-phosphomutase (rxn02379_c0), EC 5.4.2.2, 2.7.5.1
   alpha-D-Hexose 1-phosphate <-> alpha-D-Hexose 6-phosphate  (cytosol)

8. aldose-1-epimerase (rxn08582_c0), EC 5.1.3.3
   beta D-Galactose <-> Galactose  (cytosol)
   Genes: k141_446_1182_2219

9. alpha-D-glucose 1,6-phosphomutase (rxn12204_c0), EC 5.4.2.2, 2.7.5.1
   Glucose-1-phosphate <-> beta-D-Glucose 6-phosphate  (cytosol)

10. D-Ribose 1,5-phosphomutase (rxn15115_c0), EC 5.4.2.2, 2.7.5.1
   Ribose 1-phosphate <-> alpha-D-Ribose 5-phosphate  (cytosol)